Reactions with no subsystem in Wigglesworthia glossinidia endosymbiont of Glossina brevipalpis (part 2 of 2)
Subsystem of Wigglesworthia glossinidia endosymbiont of Glossina brevipalpis SEED model (ModelSEED/ProjectNotebooks), a genome-scale metabolic model of Wigglesworthia glossinidia endosymbiont of Glossina brevipalpis. It holds 343 reactions and 184 genes.

161. thiazole phosphate synthesis
   ATP + L-Tyrosine + L-Cysteine + 1-deoxy-D-xylulose5-phosphate -> H2O + CO2 + PPi + AMP + L-Alanine + 4-Methyl-5--2-phosphoethyl-thiazole + 4-Hydroxy-benzylalcohol  (cytosol)
   Genes: (peg.282 and peg.502 and peg.503) or (peg.355 and peg.502 and peg.503)

162. aminopeptidase, EC 3.4.11.2
   H2O + ala-L-asp-L <-> L-Alanine + L-Aspartate  (cytosol)
   Genes: (peg.391) or (peg.457)

163. aminopeptidase, EC 3.4.11.2
   H2O + Ala-Leu <-> L-Alanine + L-Leucine  (cytosol)
   Genes: (peg.391) or (peg.457)

164. UDP-N-acetylmuramate:L-alanine ligase (ADP-forming), EC 6.3.2.8
   ATP + L-Alanine + UDP-MurNAc -> ADP + Phosphate + H+ + UDP-N-acetylmuramoyl-L-alanine  (cytosol)
   Genes: peg.203

165. UDP-N-acetylmuramoyl-L-alanine:D-glutamate ligase(ADP-forming), EC 6.3.2.9
   ATP + D-Glutamate + UDP-N-acetylmuramoyl-L-alanine -> ADP + Phosphate + H+ + UDP-N-acetylmuramoyl-L-alanyl-D-glutamate  (cytosol)
   Genes: peg.206

166. aminopeptidase, EC 3.4.11.2
   H2O + Ala-His <-> L-Alanine + L-Histidine  (cytosol)
   Genes: (peg.391) or (peg.457)

167. HISt2
   H+ [extracellular] + L-Histidine [extracellular] <-> H+ [cytosol] + L-Histidine [cytosol]
   Genes: GAP FILLING

168. Branched chain amino acid:H+ symporter (Leucine)
   H+ [extracellular] + L-Leucine [extracellular] <-> H+ [cytosol] + L-Leucine [cytosol]
   Genes: peg.486

169. Carbamoyl-phosphate:L-aspartate carbamoyltransferase, EC 2.1.3.2
   L-Aspartate + Carbamoylphosphate -> Phosphate + 2 H+ + N-Carbamoyl-L-aspartate  (cytosol)
   Genes: (peg.459) or (peg.588)

170. (S)-Dihydroorotate amidohydrolase, EC 3.5.2.3
   H2O + S-Dihydroorotate <-> H+ + N-Carbamoyl-L-aspartate  (cytosol)
   Genes: peg.85

171. L-Aspartate 1-carboxy-lyase, EC 4.1.1.11
   L-Aspartate + H+ -> CO2 + beta-Alanine  (cytosol)
   Genes: GAP FILLING

172. L-aspartate:NAD+ oxidoreductase (deaminating), EC 1.4.1.21
   NAD + L-Aspartate -> NADH + 2 H+ + Iminoaspartate  (cytosol)
   Genes: GAP FILLING

173. 5-Methyltetrahydrofolate:L-homocysteine S-methyltransferase, EC 2.1.1.13
   Homocysteine + 5-Methyltetrahydrofolate <-> L-Methionine + Tetrahydrofolate  (cytosol)
   Genes: GAP FILLING

174. Carbon-dioxide:L-glutamine amido-ligase (ADP-forming,, EC 6.3.5.5
   H2O + 2 ATP + L-Glutamine + H2CO3 -> 2 ADP + Phosphate + L-Glutamate + H+ + Carbamoylphosphate  (cytosol)
   Genes: peg.21 and peg.22

175. rxn05144
   L-Glutamine + Glyceraldehyde3-phosphate + D-Ribulose5-phosphate -> 3 H2O + Phosphate + Pyridoxal phosphate + L-Glutamate + 2 H+  (cytosol)
   Genes: GAP FILLING

176. L-Phenylalanine,tetrahydrobiopterin:oxygen oxidoreductase, EC 1.14.16.1
   O2 + L-Phenylalanine + Tetrahydrobiopterin -> H2O + L-Tyrosine + Dihydrobiopterin  (cytosol)
   Genes: GAP FILLING

177. NADPH:6,7-dihydropteridine oxidoreductase, EC 1.5.1.34
   NADPH + H+ + Dihydrobiopterin <-> NADP + Tetrahydrobiopterin  (cytosol)
   Genes: GAP FILLING

178. PHEt6, EC 2.A.3.1.-
   L-Phenylalanine [extracellular] + H+ [extracellular] <-> L-Phenylalanine [cytosol] + H+ [cytosol]
   Genes: GAP FILLING

179. 4-Methyl-2-oxopentanoate:NAD+ oxidoreductase, EC 1.2.1.25
   NAD + CoA + 4MOP <-> NADH + CO2 + Isovaleryl-CoA  (cytosol)
   Genes: GAP FILLING

180. L-glutamate 5-semialdehyde dehydratase (spontaneous)
   L-Glutamate5-semialdehyde -> H2O + H+ + 1-Pyrroline-5-carboxylate  (cytosol)
   Genes: none (spontaneous)

181. D-Alanine:2-oxoglutarate aminotransferase, EC 2.6.1.21
   2-Oxoglutarate + D-Alanine <-> Pyruvate + D-Glutamate  (cytosol)
   Genes: GAP FILLING

182. Acetyl-CoA:formate C-acetyltransferase, EC 2.3.1.54
   Acetyl-CoA + Formate <-> CoA + Pyruvate  (cytosol)
   Genes: GAP FILLING

183. Pyruvate:carbon-dioxide ligase (ADP-forming), EC 6.4.1.1
   ATP + Pyruvate + H2CO3 <-> ADP + Phosphate + Oxaloacetate + H+  (cytosol)
   Genes: GAP FILLING

184. Malate dehydrogenase (ubiquinone 8 as acceptor), EC 1.1.99.16
   L-Malate + Ubiquinone-8 <-> Oxaloacetate + Ubiquinol-8  (cytosol)
   Genes: peg.602

185. succinate dehyrdogenase
   FADH2 + Ubiquinone-8 -> FAD + Ubiquinol-8  (cytosol)
   Genes: peg.418 and peg.419 and peg.420 and peg.421

186. 4-methyl-3-oxo-pentanoyl-ACP:NADP+ oxidoreductase, EC 1.1.1.0
   NADPH + H+ + 4-methyl-3-oxo-pentanoyl-ACP <-> NADP + 4-methyl-3-hydroxy-pentanoyl-ACP  (cytosol)
   Genes: peg.89

187. 4-methyl-3-hydroxy-pentanoyl-ACP hydro-lyase, EC 4.2.1.0
   4-methyl-3-hydroxy-pentanoyl-ACP <-> H2O + 4-methyl-trans-pent-2-enoyl-ACP  (cytosol)
   Genes: peg.633

188. 4-methyl-trans-pent-2-enoyl-ACP:NAD+ oxidoreductase (A-specific), EC 1.3.1.0
   NADH + H+ + 4-methyl-trans-pent-2-enoyl-ACP -> NAD + 4-methyl-pentanoyl-ACP  (cytosol)
   Genes: peg.360

189. cobalt transport in/out via permease (no H+)
   Co2+ [extracellular] -> Co2+ [cytosol]
   Genes: peg.271

190. Heme O synthase, EC 2.5.1.-
   H2O + Heme + Farnesyldiphosphate <-> PPi + hemeO  (cytosol)
   Genes: peg.149

191. phosphatidylglycerol phosphate phosphatase (n-C16:1), EC 3.1.3.27
   H2O + Phosphatidylglycerophosphate dihexadec-9-enoyl -> Phosphate + H+ + Phosphatidylglycerol dihexadec-9-enoyl  (cytosol)
   Genes: peg.464

192. D-Fructose 1-phosphate D-glyceraldehyde-3-phosphate-lyase, EC 4.1.2.13
   D-fructose-1-phosphate <-> Glycerone-phosphate + D-Glyceraldehyde  (cytosol)
   Genes: peg.304

193. Zinc-ABC transport, EC 3.A.1.15.-, 7.2.2.s
   H2O [cytosol] + ATP [cytosol] + Zn2+ [extracellular] -> ADP [cytosol] + Phosphate [cytosol] + Zn2+ [cytosol] + H+ [cytosol]
   Genes: peg.113 and peg.114

194. Ribonucleotide reductase: GDP, EC 1.17.4.1
   GDP + trdrd -> H2O + dGDP + trdox  (cytosol)
   Genes: peg.607 and peg.608 and peg.609

195. ATP:nucleoside-diphosphate phosphatransferase, EC 2.7.4.6
   ATP + dGDP <-> ADP + dGTP  (cytosol)
   Genes: peg.568

196. DNA synthesis
   0.884 dATP + 0.6692 dGTP + 0.6684 dCTP + 0.8807 TTP <-> 3.1023 PPi + DNA  (cytosol)
   Genes: peg.13 and peg.14 and peg.270 and peg.377 and peg.433 and peg.443 and peg.467 and peg.498 and peg.93

197. phosphatidylglycerol phosphate phosphatase (n-C14:0), EC 3.1.3.27
   H2O + Phosphatidylglycerophosphate ditetradecanoyl -> Phosphate + H+ + Phosphatidylglycerol ditetradecanoyl  (cytosol)
   Genes: peg.464

198. isohexadecanoyl-Phosphatidylglycerophosphate phosphohydrolase, EC 3.1.3.27
   H2O + Diisohexadecanoylphosphatidylglycerophosphate -> Phosphate + H+ + Diisohexadecanoylphosphatidylglycerol  (cytosol)
   Genes: peg.464

199. magnesium transport in/out via permease (no H+), EC 1.A.35.-.-
   Mg [extracellular] -> Mg [cytosol]
   Genes: peg.271

200. ATP:nicotinamide-nucleotide adenylyltransferase, EC 2.7.7.1
   ATP + Nicotinamide ribonucleotide <-> NAD + PPi  (cytosol)
   Genes: peg.169

201. 8-methyl-3-oxo-nonanoyl-ACP:NADP+ oxidoreductase, EC 1.1.1.0
   NADPH + H+ + 8-methyl-3-oxo-nonanoyl-ACP <-> NADP + 8-methyl-3-hydroxy-nonanoyl-ACP  (cytosol)
   Genes: peg.89

202. 8-methyl-3-hydroxy-nonanoyl-ACP hydro-lyase, EC 4.2.1.0
   8-methyl-3-hydroxy-nonanoyl-ACP <-> H2O + 8-methyl-trans-non-2-enoyl-ACP  (cytosol)
   Genes: peg.633

203. 8-methyl-trans-non-2-enoyl-ACP:NAD+ oxidoreductase (A-specific), EC 1.3.1.0
   NADH + H+ + 8-methyl-trans-non-2-enoyl-ACP -> NAD + 8-methyl-nonanoyl-ACP  (cytosol)
   Genes: peg.360

204. potassium transport out via proton antiport, EC 2.A.37.-.-
   H+ [extracellular] + K+ [cytosol] <-> H+ [cytosol] + K+ [extracellular]
   Genes: (peg.120) or (peg.492)

205. Undecaprenyl-diphospho-N-acetylmuramoyl-(N-acetylglucosamine)-, EC 6.3.1.2
   ATP + NH3 + Undecaprenyl-diphospho-N-acetylmuramoyl-(N-acetylglucosamine)-L-alanyl-D-glutamyl-L-lysyl-D-alanyl-D-alanine -> ADP + Phosphate + H+ + Undecaprenyl-diphospho-N-acetylmuramoyl-(N-acetylglucosamine)-L-alanyl-D-glutaminyl-L-lysyl-D-alanyl-D-alanine  (cytosol)
   Genes: peg.587

206. 10-methyl-3-oxo-undecanoyl-ACP:NADP+ oxidoreductase, EC 1.1.1.0
   NADPH + H+ + 10-methyl-3-oxo-undecanoyl-ACP <-> NADP + 10-methyl-3-hydroxy-undecanoyl-ACP  (cytosol)
   Genes: peg.89

207. 10-methyl-3-hydroxy-undecanoyl-ACP hydro-lyase, EC 4.2.1.0
   10-methyl-3-hydroxy-undecanoyl-ACP <-> H2O + 10-methyl-trans-undec-2-enoyl-ACP  (cytosol)
   Genes: peg.633

208. 10-methyl-trans-undec-2-enoyl-ACP:NAD+ oxidoreductase (A-specific), EC 1.3.1.0
   NADH + H+ + 10-methyl-trans-undec-2-enoyl-ACP -> NAD + 10-methyl-undecanoyl-ACP  (cytosol)
   Genes: peg.360

209. Biotin synthase, EC 2.8.1.6
   S-Adenosyl-L-methionine + S + Dethiobiotin -> L-Methionine + H+ + BIOT + 5'-Deoxyadenosine  (cytosol)
   Genes: peg.451

210. NCAIR synthetase and NCAIR mutase
   ATP + H2CO3 + AIR -> ADP + Phosphate + H+ + 5'-Phosphoribosyl-4-carboxy-5-aminoimidazole  (cytosol)
   Genes: peg.243 and peg.244

211. ATP synthase (four protons for one ATP), EC 3.6.3.14
   ADP [cytosol] + Phosphate [cytosol] + 4 H+ [extracellular] <-> H2O [cytosol] + ATP [cytosol] + 3 H+ [cytosol]
   Genes: peg.1 and peg.2 and peg.3 and peg.4 and peg.5 and peg.6 and peg.617 and peg.7

212. phosphatidylglycerol phosphate phosphatase (n-C16:0), EC 3.1.3.27
   H2O + Phosphatidylglycerophosphate dihexadecanoyl -> Phosphate + H+ + Phosphatidylglycerol dihexadecanoyl  (cytosol)
   Genes: peg.464

213. 12-methyl-3-oxo-tridecanoyl-ACP:NADP+ oxidoreductase, EC 1.1.1.0
   NADPH + H+ + 12-methyl-3-oxo-tridecanoyl-ACP <-> NADP + 12-methyl-3-hydroxy-tridecanoyl-ACP  (cytosol)
   Genes: peg.89

214. 12-methyl-3-hydroxy-tridecanoyl-ACP hydro-lyase, EC 4.2.1.0
   12-methyl-3-hydroxy-tridecanoyl-ACP <-> H2O + 12-methyl-trans-tridec-2-enoyl-ACP  (cytosol)
   Genes: peg.633

215. 12-methyl-trans-tridec-2-enoyl-ACP:NAD+ oxidoreductase (A-specific), EC 1.3.1.0
   NADH + H+ + 12-methyl-trans-tridec-2-enoyl-ACP -> NAD + 12-methyl-tridecanoyl-ACP  (cytosol)
   Genes: peg.360

216. phosphatidylglycerol phosphate phosphatase (n-C14:0), EC 3.1.3.27
   H2O + Phosphatidylglycerophosphate didodecanoyl -> Phosphate + H+ + Phosphatidylglycerol didodecanoyl  (cytosol)
   Genes: peg.464

217. SERt2, EC 2.A.42.-.-
   L-Serine [extracellular] + H+ [extracellular] <-> L-Serine [cytosol] + H+ [cytosol]
   Genes: peg.491

218. P1,P4-Bis(5'-nucleosyl)-tetraphosphate nucleotidebisphosphohydrolase, EC 3.6.1.41
   H2O + AppppA -> 2 ADP  (cytosol)
   Genes: peg.19

219. phosphatidylglycerol phosphate phosphatase (n-C18:1), EC 3.1.3.27
   H2O + Phosphatidylglycerophosphate dioctadec-11-enoyl -> Phosphate + H+ + Phosphatidylglycerol dioctadec-11-enoyl  (cytosol)
   Genes: peg.464

220. 3-demethylubiquinone-9 3-o-methyltransferase, EC 2.1.1.64
   S-Adenosyl-L-methionine + 2-Octaprenyl-3-methyl-5-hydroxy-6-methoxy-1,4-benzoquinone <-> S-Adenosyl-homocysteine + Ubiquinone-8  (cytosol)
   Genes: peg.442

221. aminopeptidase, EC 3.4.11.2
   H2O + gly-pro-L -> Glycine + H+ + L-Proline  (cytosol)
   Genes: (peg.391) or (peg.457)

222. 14-methyl-3-oxo-pentadecanoyl-ACP:NADP+ oxidoreductase, EC 1.1.1.0
   NADPH + H+ + 14-methyl-3-oxo-pentadecanoyl-ACP <-> NADP + 14-methyl-3-hydroxy-pentadecanoyl-ACP  (cytosol)
   Genes: peg.89

223. 14-methyl-3-hydroxy-pentadecanoyl-ACP hydro-lyase, EC 4.2.1.0
   14-methyl-3-hydroxy-pentadecanoyl-ACP <-> H2O + 14-methyl-trans-pentadec-2-enoyl-ACP  (cytosol)
   Genes: peg.633

224. 14-methyl-trans-pentadec-2-enoyl-ACP:NAD+ oxidoreductase (A-specific), EC 1.3.1.0
   NADH + H+ + 14-methyl-trans-pentadec-2-enoyl-ACP -> NAD + 14-methyl-pentadecanoyl-ACP  (cytosol)
   Genes: peg.360

225. cytochrome oxidase bo3 (ubiquinol-8: 2.5 protons)
   0.5 O2 [cytosol] + 2.5 H+ [cytosol] + Ubiquinol-8 [cytosol] -> H2O [cytosol] + 2.5 H+ [extracellular] + Ubiquinone-8 [cytosol]
   Genes: (peg.145 and peg.146 and peg.147 and peg.148) or (peg.421)

226. (S)-Dihydroorotate:oxygen oxidoreductase, EC 1.3.3.1
   O2 + S-Dihydroorotate -> H2O2 + Orotate  (cytosol)
   Genes: peg.129

227. Orotidine-5'-phosphate:pyrophosphate phosphoribosyltransferase, EC 2.4.2.10
   PRPP + Orotate -> PPi + Orotidylic acid  (cytosol)
   Genes: peg.398

228. Orotidine-5'-phosphate carboxy-lyase, EC 4.1.1.23
   H+ + Orotidylic acid -> CO2 + UMP  (cytosol)
   Genes: peg.361

229. ATP:nucleoside-phosphate phosphotransferase, EC 2.7.4.4
   ATP + UMP <-> ADP + UDP  (cytosol)
   Genes: peg.388 and peg.634

230. UDPMurAc(oyl-L-Ala-D-gamma-Glu-L-Lys-D-Ala-D-Ala):undecaprenyl-, EC 2.7.8.13
   Undecaprenylphosphate + UDPMurAc(oyl-L-Ala-D-gamma-Glu-L-Lys-D-Ala-D-Ala) <-> UMP + MurAc(oyl-L-Ala-D-gamma-Glu-L-Lys-D-Ala-D-Ala)-diphospho- undecaprenol  (cytosol)
   Genes: peg.207

231. UDPMurAc(oyl-L-Ala-D-gamma-Glu-L-Lys-D-Ala-D-Ala):undecaprenyl-, EC 2.7.8.13
   Undecaprenylphosphate + UDP-N-acetylmuramoyl-L-alanyl-D-glutamyl-6-carboxy-L-lysyl-D-alanyl- D-alanine <-> UMP + Undecaprenyl-diphospho-N-acetylmuramoyl-L-alanyl-D-glutamyl-meso-2-6-diaminopimeloyl-D-alanyl-D-alanine  (cytosol)
   Genes: peg.207

232. UDP-N-acetylglucosamine-N-acetylmuramyl-(pentapeptide)pyrophosphoryl-undecaprenol N-acetylglucosamine transferase, EC 2.4.1.227
   UDP-N-acetylglucosamine + Undecaprenyl-diphospho-N-acetylmuramoyl-L-alanyl-D-glutamyl-meso-2-6-diaminopimeloyl-D-alanyl-D-alanine <-> UDP + Undecaprenyl-diphospho-N-acetylmuramoyl--N-acetylglucosamine-L-ala-D-glu-meso-2-6-diaminopimeloyl-D-ala-D-ala  (cytosol)
   Genes: peg.204

233. Undecaprenyl-diphospho-N-acetylmuramoyl-(N-acetylglucosamine)-, EC 6.3.1.2
   ATP + NH3 + Undecaprenyl-diphospho-N-acetylmuramoyl--N-acetylglucosamine-L-ala-D-glu-meso-2-6-diaminopimeloyl-D-ala-D-ala -> ADP + Phosphate + H+ + Undecaprenyl-diphospho-N-acetylmuramoyl-(N-acetylglucosamine)-L-alanyl-D-glutaminyl-meso-2,6-diaminopimeloyl-D-alanyl-D-alanine  (cytosol)
   Genes: peg.587

234. UDP-N-acetylglucosamine-N-acetylmuramyl-(pentapeptide)pyrophosphoryl-undecaprenol N-acetylglucosamine transferase, EC 2.4.1.227
   UDP-N-acetylglucosamine + MurAc(oyl-L-Ala-D-gamma-Glu-L-Lys-D-Ala-D-Ala)-diphospho- undecaprenol <-> UDP + Undecaprenyl-diphospho-N-acetylmuramoyl-(N-acetylglucosamine)-L-alanyl-gamma-D-glutamyl-L-lysyl-D-alanyl-D-alanine  (cytosol)
   Genes: peg.204

235. Undecaprenyl-diphospho-N-acetylmuramoyl-(N-acetylglucosamine)-, EC 6.3.1.2
   ATP + NH3 + Undecaprenyl-diphospho-N-acetylmuramoyl-(N-acetylglucosamine)-L-alanyl-gamma-D-glutamyl-L-lysyl-D-alanyl-D-alanine -> ADP + Phosphate + H+ + Undecaprenyl-diphospho-N-acetylmuramoyl-(N-acetylglucosamine)-L-alanyl-D-isoglutaminyl-L-lysyl-D-alanyl-D-alanine  (cytosol)
   Genes: peg.587

236. trans,trans-Farnesyl-diphosphate:isopentenyl-diphosphate, EC 2.5.1.29
   Isopentenyldiphosphate + Farnesyldiphosphate -> PPi + Geranylgeranyl diphosphate  (cytosol)
   Genes: (peg.143) or (peg.476)

237. GGTT, EC 2.5.1.81
   Isopentenyldiphosphate + Geranylgeranyl diphosphate -> PPi + pendp  (cytosol)
   Genes: (peg.143) or (peg.476)

238. PPTT, EC 2.5.1.33
   Isopentenyldiphosphate + pendp -> PPi + all-trans-Hexaprenyl diphosphate  (cytosol)
   Genes: (peg.143) or (peg.476)

239. trans-hexaprenyltranstransferase, EC 2.5.1.30
   Isopentenyldiphosphate + all-trans-Hexaprenyl diphosphate -> PPi + all-trans-Heptaprenyl diphosphate  (cytosol)
   Genes: (peg.143) or (peg.476)

240. rxn12008, EC 2.5.1.-
   Isopentenyldiphosphate + all-trans-Heptaprenyl diphosphate -> PPi + Farnesylfarnesylgeraniol  (cytosol)
   Genes: (peg.143) or (peg.476)

241. anteisopentadecanoyl-Phosphatidylglycerophosphate phosphohydrolase, EC 3.1.3.27
   H2O + Dianteisopentadecanoylphosphatidylglycerophosphate -> Phosphate + H+ + Dianteisopentadecanoylphosphatidylglycerol  (cytosol)
   Genes: peg.464

242. isotetradecanoyl-Phosphatidylglycerophosphate phosphohydrolase, EC 3.1.3.27
   H2O + Diisotetradecanoylphosphatidylglycerophosphate -> Phosphate + H+ + Diisotetradecanoylphosphatidylglycerol  (cytosol)
   Genes: peg.464

243. adenylate kinase (Inorganic triphosphate), EC 2.7.4.3
   AMP + H+ + Triphosphate <-> ADP + PPi  (cytosol)
   Genes: peg.526

244. Potassium uptake, EC 1.A.1.-.-
   K+ [extracellular] <-> K+ [cytosol]
   Genes: peg.425

245. Ribonucleotide reductase: ADP, EC 1.17.4.1
   ADP + trdrd -> H2O + dADP + trdox  (cytosol)
   Genes: peg.607 and peg.608 and peg.609

246. guanylate kinase (GMP:dATP), EC 2.7.4.8
   dATP + GMP <-> GDP + dADP  (cytosol)
   Genes: peg.404

247. ATP:nucleoside-diphosphate phosphatransferase, EC 2.7.4.6
   ATP + dADP <-> ADP + dATP  (cytosol)
   Genes: peg.568

248. 5'-nucleotidase (dUMP), EC 3.1.3.5
   H2O + dUMP -> Phosphate + H+ + Deoxyuridine  (cytosol)
   Genes: peg.305

249. ITP:cytidine 5'-phosphotransferase, EC 2.7.1.48
   ITP + Cytidine <-> CMP + IDP  (cytosol)
   Genes: peg.483

250. Branched chain amino acid:H+ symporter (Isoleucine)
   H+ [extracellular] + L-Isoleucine [extracellular] <-> H+ [cytosol] + L-Isoleucine [cytosol]
   Genes: peg.486

251. 2'-Deoxycytidine diphosphate:oxidized-thioredoxin 2'-oxidoreductase, EC 1.17.4.1
   CDP + trdrd -> H2O + dCDP + trdox  (cytosol)
   Genes: peg.607 and peg.608 and peg.609

252. mRNA synthesis
   0.7706 ATP + 0.9496 GTP + 0.5853 CTP + 0.6331 UTP <-> 2.9386 PPi + mRNA  (cytosol)
   Genes: peg.102 and peg.194 and peg.225 and peg.236 and peg.466 and peg.520 and peg.521 and peg.566 and peg.618 and peg.626 and peg.627

253. Pyrophosphate phosphohydrolase, EC 3.6.1.1
   H2O + PPi -> 2 Phosphate + 2 H+  (cytosol)
   Genes: peg.478

254. isopentadecanoyl-Phosphatidylglycerophosphate phosphohydrolase, EC 3.1.3.27
   H2O + Diisopentadecanoylphosphatidylglycerophosphate -> Phosphate + H+ + Diisopentadecanoylphosphatidylglycerol  (cytosol)
   Genes: peg.464

255. Phosphoenolpyruvate:UDP-N-acetyl-D-glucosamine, EC 2.5.1.7
   UDP-N-acetylglucosamine + Phosphoenolpyruvate <-> Phosphate + H+ + UDP-N-acetylglucosamine enolpyruvate  (cytosol)
   Genes: peg.327

256. UDP-N-acetylmuramate:NADP+ oxidoreductase, EC 1.1.1.158
   NADPH + H+ + UDP-N-acetylglucosamine enolpyruvate -> NADP + UDP-MurNAc  (cytosol)
   Genes: peg.510

257. NADH dehydrogenase (ubiquinone-8 ), EC 1.6.5.3
   NADH + H+ + Ubiquinone-8 -> NAD + Ubiquinol-8  (cytosol)
   Genes: peg.96

258. D-AlanineD-Alanine ligase (ADP-forming), EC 6.3.2.4
   ATP + 2 D-Alanine -> ADP + Phosphate + H+ + Ala-Ala  (cytosol)
   Genes: peg.215

259. UDP-N-acetylmuramoyl-L-alanyl-D-glutamyl-meso-2,6-, EC 6.3.2.10
   ATP + Ala-Ala + UDP-N-acetylmuramoyl-L-alanyl-D-gamma-glutamyl-meso-2-6-diaminopimelate -> ADP + Phosphate + H+ + UDP-N-acetylmuramoyl-L-alanyl-D-glutamyl-6-carboxy-L-lysyl-D-alanyl- D-alanine  (cytosol)
   Genes: peg.208

260. dihydoorotic acid dehydrogenase (quinone8), EC 1.3.3.1
   S-Dihydroorotate + Ubiquinone-8 -> Orotate + Ubiquinol-8  (cytosol)
   Genes: peg.129

261. manganese transport in via proton symport, EC 2.A.55.-.-
   Mn2+ [extracellular] + H+ [extracellular] -> Mn2+ [cytosol] + H+ [cytosol]
   Genes: peg.116

262. 6-methyl-3-oxo-heptanoyl-ACP:NADP+ oxidoreductase, EC 1.1.1.0
   NADPH + H+ + 6-methyl-3-oxo-heptanoyl-ACP <-> NADP + 6-methyl-3-hydroxy-heptanoyl-ACP  (cytosol)
   Genes: peg.89

263. 6-methyl-3-hydroxy-heptanoyl-ACP hydro-lyase, EC 4.2.1.0
   6-methyl-3-hydroxy-heptanoyl-ACP <-> H2O + 6-methyl-trans-hept-2-enoyl-ACP  (cytosol)
   Genes: peg.633

264. 6-methyl-trans-hept-2-enoyl-ACP:NAD+ oxidoreductase (A-specific), EC 1.3.1.0
   NADH + H+ + 6-methyl-trans-hept-2-enoyl-ACP -> NAD + 6-methyl-heptanoyl-ACP  (cytosol)
   Genes: peg.360

265. L-valine transport in via proton symport
   H+ [extracellular] + L-Valine [extracellular] <-> H+ [cytosol] + L-Valine [cytosol]
   Genes: peg.486

266. phosphatidylglycerol phosphate phosphatase (n-C14:1), EC 3.1.3.27
   H2O + Phosphatidylglycerophosphate ditetradec-7-enoyl -> Phosphate + H+ + Phosphatidylglycerol ditetradec-7-enoyl  (cytosol)
   Genes: peg.464

267. ATP phosphohydrolase (protein-secreting), EC 3.6.1.3
   H2O + ATP -> ADP + Phosphate + H+  (cytosol)
   Genes: none (spontaneous)

268. 2-Oxo-4-methyl-3-carboxypentanoate decarboxylation
   H+ + 2-isopropyl-3-oxosuccinate -> CO2 + 4MOP  (cytosol)
   Genes: none (spontaneous)

269. rxn04132
   H2O + 5-Hydroxyisourate -> CO2 + (R)-Allantoin  (cytosol)
   Genes: none (spontaneous)

270. rxn04133
   H2O + 5-Hydroxyisourate -> CO2 + (S)(+)-Allantoin_C4H6N4O3  (cytosol)
   Genes: none (spontaneous)

271. H2Ot5
   H2O [cytosol] -> H2O [extracellular]
   Genes: none (spontaneous)

272. CO2 transport via diffusion
   CO2 [extracellular] <-> CO2 [cytosol]
   Genes: none (spontaneous)

273. O2 transport via diffusion
   O2 [extracellular] <-> O2 [cytosol]
   Genes: none (spontaneous)

274. rxn05116
   H+ + 2-Amino-3-oxo-4-phosphonooxybutyrate -> CO2 + 3-Amino-2-oxopropyl phosphate  (cytosol)
   Genes: none (spontaneous)

275. rxn03012, EC 3.5.99.-
   L-2-Amino-6-oxopimelate -> H2O + H+ + tetrahydrodipicolinate  (cytosol)
   Genes: none (spontaneous)

276. carbamate hydro-lyase, EC 4.2.1.104
   2 H+ + Carbamate <-> CO2 + NH3  (cytosol)
   Genes: none (spontaneous)

277. rxn00574
   2 H+ + Nitrate -> H2O + Nitrite  (cytosol)
   Genes: none (spontaneous)

278. L-2-amino-3-oxobutanoate decarboxylation (spontaneous)
   H+ + L-2-Amino-acetoacetate -> CO2 + Aminoacetone  (cytosol)
   Genes: none (spontaneous)

279. rxn04457
   H+ + 5-Hydroxy-2-oxo-4-ureido-2,5-dihydro-1H-imidazole-5-carboxylate -> CO2 + (R)-Allantoin  (cytosol)
   Genes: none (spontaneous)

280. rxn04456, EC 4.1.1.-
   H+ + 5-Hydroxy-2-oxo-4-ureido-2,5-dihydro-1H-imidazole-5-carboxylate -> CO2 + (S)(+)-Allantoin_C4H6N4O3  (cytosol)
   Genes: none (spontaneous)

281. 2-Aminoadipate 6-semialdehyde, EC 1.4.1.18
   2-Aminoadipate 6-semialdehyde -> H2O + H+ + delta1-Piperideine-6-L-carboxylate  (cytosol)
   Genes: none (spontaneous)

282. 6-Amino-2-oxohexanoate cyclation
   2-Oxo-6-aminocaproate -> H2O + H+ + delta1-Piperideine-2-carboxylate  (cytosol)
   Genes: none (spontaneous)

283. Urea transport via facilitate diffusion
   Urea [extracellular] <-> Urea [cytosol]
   Genes: none (spontaneous)

284. L-Arginine amidinohydrolase, EC 3.5.3.1
   H2O + L-Arginine <-> Ornithine + Urea  (cytosol)
   Genes: GAP FILLING

285. sulfate transport in via proton symport, EC 2.A.53.-.-
   Sulfate [extracellular] + H+ [extracellular] <-> Sulfate [cytosol] + H+ [cytosol]
   Genes: UNIVERSAL

286. chlorideion transport out via diffusion
   Cl- [extracellular] <-> Cl- [cytosol]
   Genes: UNIVERSAL

287. magnesium transport via ABC system, EC 3.6.3.2, 7.2.2.m
   H2O [cytosol] + ATP [cytosol] + Mg [extracellular] -> ADP [cytosol] + Phosphate [cytosol] + H+ [cytosol] + Mg [cytosol]
   Genes: UNIVERSAL

288. Fe3+-ABC transport, EC 3.6.3.30, 7.2.2.e
   H2O [cytosol] + ATP [cytosol] + fe3 [extracellular] -> ADP [cytosol] + Phosphate [cytosol] + H+ [cytosol] + fe3 [cytosol]
   Genes: UNIVERSAL

289. iron (II) transport via ABC system
   H2O [cytosol] + ATP [cytosol] + Fe2+ [extracellular] -> ADP [cytosol] + Phosphate [cytosol] + H+ [cytosol] + Fe2+ [cytosol]
   Genes: UNIVERSAL

290. AMP:pyrophosphate phosphoribosyltransferase, EC 2.4.2.7
   PRPP + Adenine -> PPi + AMP  (cytosol)
   Genes: GAP FILLING

291. meso-2,6-Diaminoheptanedioate carboxy-lyase, EC 4.1.1.20
   H+ + meso-2,6-Diaminopimelate -> CO2 + L-Lysine  (cytosol)
   Genes: GAP FILLING

292. alpha-D-Glucose 1-phosphate 1,6-phosphomutase, EC 5.4.2.2
   Glucose-1-phosphate <-> D-glucose-6-phosphate  (cytosol)
   Genes: GAP FILLING

293. alpha-D-Glucose 6-phosphate ketol-isomerase, EC 5.1.3.15
   D-glucose-6-phosphate <-> beta-D-Glucose 6-phosphate  (cytosol)
   Genes: peg.596

294. D-glyceraldehyde 3-phosphate:NADP+ oxidoreductase, EC 1.2.1.9
   H2O + NADP + Glyceraldehyde3-phosphate <-> NADPH + 2 H+ + 3-Phosphoglycerate  (cytosol)
   Genes: GAP FILLING

295. 5-methyltetrahydrofolate:NADP+ oxidoreductase, EC 1.5.1.20
   NADP + 5-Methyltetrahydrofolate <-> NADPH + H+ + 5-10-Methylenetetrahydrofolate  (cytosol)
   Genes: GAP FILLING

296. ATP:L-homoserine O-phosphotransferase, EC 2.7.1.39
   ATP + L-Homoserine <-> ADP + O-Phospho-L-homoserine  (cytosol)
   Genes: GAP FILLING

297. O-Phospho-L-homoserine phospho-lyase (adding water), EC 4.2.3.1
   H2O + O-Phospho-L-homoserine -> Phosphate + H+ + L-Threonine  (cytosol)
   Genes: GAP FILLING

298. L-Aspartate-4-semialdehyde:NADP+ oxidoreductase (phosphorylating), EC 1.2.1.11
   NADPH + 4-Phospho-L-aspartate -> NADP + Phosphate + L-Aspartate4-semialdehyde  (cytosol)
   Genes: GAP FILLING

299. dTTP:alpha-D-glucose-1-phosphate thymidylyltransferase, EC 2.7.7.24
   Glucose-1-phosphate + TTP <-> PPi + dTDPglucose  (cytosol)
   Genes: GAP FILLING

300. dTDPglucose 4,6-hydro-lyase, EC 4.2.1.46
   dTDPglucose -> H2O + dTDP-4-oxo-6-deoxy-D-glucose  (cytosol)
   Genes: GAP FILLING

301. dTDP-4-dehydro-6-deoxy-D-glucose 3,5-epimerase, EC 5.1.3.13
   dTDP-4-oxo-6-deoxy-D-glucose <-> dTDP-4-oxo-L-rhamnose  (cytosol)
   Genes: GAP FILLING

302. dTDP-6-deoxy-L-mannose:NADP+ 4-oxidoreductase, EC 1.1.1.133
   NADP + dTDP-rhamnose <-> NADPH + H+ + dTDP-4-oxo-L-rhamnose  (cytosol)
   Genes: GAP FILLING

303. 3-Deoxy-D-manno-octulosonate-8-phosphate 8-phosphohydrolase, EC 3.1.3.45
   H2O + 3-Deoxy-D-manno-octulosonate8-phosphate -> Phosphate + H+ + KDO  (cytosol)
   Genes: GAP FILLING

304. sedoheptulose 7-phosphate isomerase, EC 5.-.-.-
   Sedoheptulose7-phosphate <-> D-Glycero-D-manno-heptose7-phosphate  (cytosol)
   Genes: GAP FILLING

305. D-glycero-D-manno-heptose 7-phosphate kinase, EC 2.7.-.-
   ATP + D-Glycero-D-manno-heptose7-phosphate <-> ADP + D-Glycero-D-manno-heptose1-7-bisphosphate  (cytosol)
   Genes: GAP FILLING

306. D-glycero-D-manno-heptose 1,7-bisphosphate phosphatase, EC 3.1.-.-
   H2O + D-Glycero-D-manno-heptose1-7-bisphosphate -> Phosphate + H+ + D-Glycero-D-manno-heptose1-phosphate  (cytosol)
   Genes: GAP FILLING

307. D-glycero-D-manno-hepose 1-phosphate adenyltransferase, EC 2.7.-.-
   ATP + D-Glycero-D-manno-heptose1-phosphate <-> PPi + ADP-D-glycero-D-manno-heptose  (cytosol)
   Genes: GAP FILLING

308. ADP-D-glycero-D-manno-heptose 6-epimerase, EC 5.1.3.20
   ADP-D-glycero-D-manno-heptose <-> ADP-L-glycero-D-manno-heptose  (cytosol)
   Genes: GAP FILLING

309. heptosyltransferase I (LPS core synthesis), EC 2.4.1.-
   kdo2-lipid a + ADP-L-glycero-D-manno-heptose <-> ADP + heptosyl-kdo2-lipidA  (cytosol)
   Genes: GAP FILLING

310. heptosyltransferase II (LPS core synthesis), EC 2.4.1.-
   ADP-L-glycero-D-manno-heptose + heptosyl-kdo2-lipidA <-> ADP + heptosyl-heptosyl-kdo2-lipidA  (cytosol)
   Genes: GAP FILLING

311. LPS heptose kinase I (LPS core synthesis), EC 2.7.-.-
   ATP + heptosyl-heptosyl-kdo2-lipidA <-> ADP + phospho-heptosyl-heptosyl-kdo2-lipidA  (cytosol)
   Genes: GAP FILLING

312. heptosyltransferase III (LPS core synthesis), EC 2.4.1.-
   ADP-L-glycero-D-manno-heptose + phospho-heptosyl-heptosyl-kdo2-lipidA <-> ADP + heptosyl-phospho-heptosyl-heptosyl-kdo2-lipidA  (cytosol)
   Genes: GAP FILLING

313. LPS heptose kinase II (LPS core synthesis)
   ATP + heptosyl-phospho-heptosyl-heptosyl-kdo2-lipidA <-> ADP + phospho-heptosyl-phospho-heptosyl-heptosyl-kdo2-lipidA  (cytosol)
   Genes: GAP FILLING

314. 3-deoxy-D-manno-octulosonic acid transferase III (LPS core biosynthesis)
   CMP-KDO + phospho-heptosyl-phospho-heptosyl-heptosyl-kdo2-lipidA <-> CMP + kdo-phospho-heptosyl-phospho-heptosyl-heptosyl-kdo2-lipidA  (cytosol)
   Genes: GAP FILLING

315. pyrimidine phosphatase, EC 3.1.3.-
   H2O + 5-Amino-6--5-phosphoribitylaminouracil -> Phosphate + H+ + 4--1-D-Ribitylamino-5-aminouracil  (cytosol)
   Genes: GAP FILLING

316. sn-Glycerol ABC transport, EC 3.6.3.20, 7.6.2.j
   H2O [cytosol] + ATP [cytosol] + Glycerol-3-phosphate [extracellular] -> ADP [cytosol] + Phosphate [cytosol] + H+ [cytosol] + Glycerol-3-phosphate [cytosol]
   Genes: GAP FILLING

317. Thiamin-ABC transport, EC 7.6.2.p
   H2O [cytosol] + ATP [cytosol] + Thiamin [extracellular] -> ADP [cytosol] + Phosphate [cytosol] + H+ [cytosol] + Thiamin [cytosol]
   Genes: GAP FILLING

318. ATP:thiamin pyrophosphotransferase, EC 2.7.6.2
   ATP + Thiamin <-> AMP + TPP  (cytosol)
   Genes: GAP FILLING

319. FOLt
   H+ [extracellular] + Folate [extracellular] <-> H+ [cytosol] + Folate [cytosol]
   Genes: GAP FILLING

320. 3-Oxooctodecanoyl-ACP:malonyl-[acyl-carrier-protein] C-acyltransferase (decarboxylating), EC 2.3.1.0
   H+ + hexadecanoyl-acp + Malonyl-acyl-carrierprotein- -> CO2 + ACP + 3-Oxooctodecanoyl-ACP  (cytosol)
   Genes: GAP FILLING

321. 3-Hydroxyoctodecanoyl-ACP:NADP+ oxidoreductase, EC 1.1.1.0
   NADPH + H+ + 3-Oxooctodecanoyl-ACP <-> NADP + 3-Hydroxyoctodecanoyl-ACP  (cytosol)
   Genes: peg.89

322. trans-Octodec-2-enoyl-ACP hydro-lyase, EC 4.2.1.0
   3-Hydroxyoctodecanoyl-ACP <-> H2O + trans-Octodec-2-enoyl-ACP  (cytosol)
   Genes: peg.633

323. trans-Octodec-2-enoyl-ACP:NAD+ oxidoreductase (A-specific), EC 1.3.1.0
   NADH + H+ + trans-Octodec-2-enoyl-ACP -> NAD + Octodecanoyl-ACP  (cytosol)
   Genes: peg.360

324. Dipeptide transport via ABC system (gly-met), EC 3.6.3.23, 3.A.1.5.-
   H2O [cytosol] + ATP [cytosol] + Gly-Met [extracellular] -> ADP [cytosol] + Phosphate [cytosol] + H+ [cytosol] + Gly-Met [cytosol]
   Genes: GAP FILLING

325. Dipeptide transport via ABC system (cgly), EC 3.6.3.23, 3.A.1.5.-
   H2O [cytosol] + ATP [cytosol] + Cys-Gly [extracellular] -> ADP [cytosol] + Phosphate [cytosol] + H+ [cytosol] + Cys-Gly [cytosol]
   Genes: GAP FILLING

326. L-tryptophan transport in via proton symport, EC 2.A.3.1.-
   L-Tryptophan [extracellular] + H+ [extracellular] <-> L-Tryptophan [cytosol] + H+ [cytosol]
   Genes: GAP FILLING

327. S-(5-deoxy-D-ribos-5-yl)-L-homocysteine homocysteine-lyase, EC 4.4.1.21
   S-Ribosylhomocysteine <-> Homocysteine + 4-5-dihydroxy-2-3-pentanedione  (cytosol)
   Genes: GAP FILLING

328. S-Adenosyl-L-methionine:L-homocysteine S-methyltransferase, EC 2.1.1.10
   S-Adenosyl-L-methionine + Homocysteine -> S-Adenosyl-homocysteine + L-Methionine + H+  (cytosol)
   Genes: GAP FILLING

329. Endotoxin Synthesis (lauroyl transferase), EC 2.3.1.-
   kdo2-lipid iva + Dodecanoyl-ACP -> Lauroyl-KDO2-lipid IV(A) + ACP  (cytosol)
   Genes: GAP FILLING

330. Endotoxin Synthesis (myristoyl transferase), EC 2.3.1.-
   Lauroyl-KDO2-lipid IV(A) + Myristoyl-ACP -> kdo2-lipid a + ACP  (cytosol)
   Genes: GAP FILLING

331. Copper transport via ABC system
   H2O [cytosol] + ATP [cytosol] + Cu2+ [extracellular] -> ADP [cytosol] + Phosphate [cytosol] + Cu2+ [cytosol] + H+ [cytosol]
   Genes: GAP FILLING

332. Ca ATPase
   H2O [cytosol] + ATP [cytosol] + 2 Ca2+ [cytosol] <-> ADP [cytosol] + Phosphate [cytosol] + 2 Ca2+ [extracellular] + H+ [extracellular]
   Genes: GAP FILLING

333. 4-Hydroxybenzoate transport via proton symport
   H+ [extracellular] + 4-Hydroxybenzoate [extracellular] <-> H+ [cytosol] + 4-Hydroxybenzoate [cytosol]
   Genes: GAP FILLING

334. NADH dehydrogenase (menaquinone-8 & 0 protons), EC 1.6.5.3
   NADH + H+ + Menaquinone 8 -> NAD + Menaquinol 8  (cytosol)
   Genes: peg.96

335. fumarate reductase, EC 1.3.99.1
   Fumarate + Menaquinol 8 <-> Succinate + Menaquinone 8  (cytosol)
   Genes: peg.418 and peg.419 and peg.420 and peg.421

336. succinate dehydrogenase (irreversible), EC 1.3.99.1
   Succinate + Ubiquinone-8 <-> Fumarate + Ubiquinol-8  (cytosol)
   Genes: peg.418 and peg.419 and peg.420 and peg.421

337. protoporphyrinogen oxidase (anaerobic), EC 1.3.3.4
   3 Fumarate + ProtoporphyrinogenIX <-> 3 Succinate + Protoporphyrin  (cytosol)
   Genes: peg.121

338. fumarate reductase, EC 1.3.99.1
   Fumarate + 2-Demethylmenaquinol 8 <-> Succinate + 2-Demethylmenaquinone 8  (cytosol)
   Genes: peg.418 and peg.419 and peg.420 and peg.421

339. S-adenosylmethione:2-demethylmenaquinone methyltransferase
   S-Adenosyl-L-methionine + 2-Demethylmenaquinone 8 -> S-Adenosyl-homocysteine + H+ + Menaquinone 8  (cytosol)
   Genes: peg.117

340. Malate dehydrogenase (menaquinone 8 as acceptor), EC 1.1.99.16
   L-Malate + Menaquinone 8 -> Oxaloacetate + Menaquinol 8  (cytosol)
   Genes: peg.602

341. cytochrome oxidase bd (menaquinol-8: 2 protons)
   0.5 O2 [cytosol] + 2 H+ [cytosol] + Menaquinol 8 [cytosol] -> H2O [cytosol] + 2 H+ [extracellular] + Menaquinone 8 [cytosol]
   Genes: (peg.145 and peg.146 and peg.147 and peg.148) or (peg.421)

342. dihydroorotic acid (menaquinone-8), EC 1.3.3.1
   S-Dihydroorotate + Menaquinone 8 -> Orotate + Menaquinol 8  (cytosol)
   Genes: peg.129

343. NADH dehydrogenase (demethylmenaquinone-8 & 0 protons), EC 1.6.5.3
   NADH + H+ + 2-Demethylmenaquinone 8 -> NAD + 2-Demethylmenaquinol 8  (cytosol)
   Genes: peg.96